Aflatoxin biosynthesis in Desulfovibrio vulgaris (strain RCH1)
Subsystem of Path2Models BMID000000142578, a genome-scale metabolic model of Desulfovibrio vulgaris (strain RCH1). It holds 1 reaction and 1 gene.
The model assigns no subsystems; reactions are grouped by the KEGG pathway of their KEGG reaction, so a group may be only a fragment of its pathway. Arrows are two-way because the pipeline did not curate directions.

reaction | equation | compartment | EC | gene rule | PMID
Acetyl-CoA:carbon-dioxide ligase (ADP-forming) | H(+) + malonyl-CoA(5-) + ADP + phosphate <-> acetyl-CoA(4-) + ATP + bicarbonate | intracellular | 6.4.1.2 | Deval_2071 | -